EMBL GEMs Phocaeicola abscessus CCUG 55929: Glutamate metabolism
Organism: Phocaeicola abscessus CCUG 55929
4 reactions and 4 genes.
The model file names no subsystems; reactions are grouped by the subsystem or pathway that their identifiers have in BiGG, VMH, KEGG or MetaCyc, so a group may be only a fragment of its pathway.

reaction | equation | compartment | EC | gene rule | PMID
Glutamine synthetase | ATP + L-Glutamate + Ammonium -> ADP + L-Glutamine + H+ + Phosphate | cytosol | 6.3.1.2 | BN102_RS04515 [WP_019207901_1] | -
Glutaminase | L-Glutamine + H2O -> L-Glutamate + Ammonium | cytosol | 6.3.5.5 | BN102_RS00440 [WP_036787011_1] | -
Glutamate dehydrogenase  NAD | L-Glutamate + H2O + NAD+ -> 2-Oxoglutarate + H+ + NADH + Ammonium | cytosol | 1.4.1.4 | BN102_RS05160 [WP_019208031_1] | -
Glutamate dehydrogenase (NADP) | L-Glutamate + H2O + NADP+ <-> 2-Oxoglutarate + H+ + NADPH + Ammonium | cytosol | 1.4.1.4 | gdhA [WP_019207639_1] or BN102_RS05160 [WP_019208031_1] | -